One subsystem of 34105.52 (emmamglass/Bacterial_Pathogens_GENRE_Database), a genome-scale metabolic model of Streptobacillus moniliformis: 5 reactions and 2 genes.
The model file names no subsystems; reactions are grouped by the subsystem or pathway that their identifiers have in BiGG, VMH, KEGG or MetaCyc, so a group may be only a fragment of its pathway.
The model names genes by KEGG entries, such as tpie:A7C91_03560. These are probably homologs, not this organism's own genes.

1. R05614, EC 2.1.1.64
   2-Octaprenyl-3-methyl-5-hydroxy-6-methoxy-1,4-benzoquinone + S-Adenosyl-L-methionine <-> Ubiquinone-8 + S-Adenosyl-homocysteine + 3 H+  (cytosol)
   Genes: tpie:A7C91_03560

2. S-Adenosyl-L-Methionine:3-(All-Trans-Octaprenyl)Benzene-1,2-Diol 2-O-Methyltransferase, EC 2.1.1.222
   2-Octaprenyl-6-hydroxyphenol + S-Adenosyl-L-methionine <-> 2-Octaprenyl-6-methoxyphenol + S-Adenosyl-homocysteine + H+  (cytosol)
   Genes: tpie:A7C91_03560

3. S-Adenosyl-L-Methionine:3-Polyprenylcatechol 1-O-Methyltransferase;, EC 2.1.1.-, 2.1.1.222
   3-Polyprenylcatechol + S-Adenosyl-L-methionine <-> 2-Polyprenyl-6-methoxyphenol + S-Adenosyl-homocysteine + H+  (cytosol)
   Genes: tpie:A7C91_03560

4. R08781, EC 2.1.1.114, 2.1.1.64
   2-Polyprenyl-3-methyl-5-hydroxy-6-methoxy-1,4-benzoquinone + S-Adenosyl-L-methionine <-> Q + S-Adenosyl-homocysteine  (cytosol)
   Genes: tpie:A7C91_03560

5. Tyrosine Transaminase, EC 2.6.1.1, 2.6.1.5, 2.6.1.57
   2-Oxoglutarate + L-Tyrosine <-> p-hydroxyphenylpyruvate + L-Glutamate  (cytosol)
   Genes: smf:Smon_0549

Genes: tpie:A7C91_03560, smf:Smon_0549

Subsystem: Ubiquinone and other terpenoid-quinone biosynthesis